KBase model GCF_000270285.1: Galactose metabolism
Organism: Eggerthella sp. YY7918
4 reactions and 5 genes.
The model file names no subsystems; reactions are grouped by the subsystem or pathway that their identifiers have in BiGG, VMH, KEGG or MetaCyc, so a group may be only a fragment of its pathway.

reaction | equation | compartment | EC | gene rule | PMID
rxn00214_c0: UDPglucose 4-epimerase | UDP-glucose <-> UDP-galactose | cytosol | 5.1.3.2 | EGYY_RS12785 and EGYY_RS07525 | -
rxn00358_c0: UDP-D-galactopyranose furanomutase | UDP-galactose <-> UDP-D-galacto-1,4-furanose | cytosol | 5.4.99.9 | EGYY_RS05935 | -
rxn00355_c0: UTP:alpha-D-galactose-1-phosphate uridylyltransferase | UTP + D-Galactose 1-phosphate <-> PPi + UDP-galactose | cytosol | 2.7.7.10 | EGYY_RS09690 | -
rxn00808_c0: ATP:D-galactose 1-phosphotransferase | ATP + Galactose <-> ADP + H+ + D-Galactose 1-phosphate | cytosol | 2.7.1.6 | EGYY_RS09695 | -